Valine, leucine and isoleucine degradation - Aeromonas sp. CA23
KEGG pathway aero00280
Organism: Aeromonas sp. CA23 (Prokaryotes > Bacteria > other Gammaproteobacteria > Aeromonas)
Genes are placed on KEGG's reference pathway by orthology. The organism may not use every step.
Only part of this genome's gene assignments is listed here.
Class: Metabolism > Amino acid metabolism

Leucine degradation, leucine => acetoacetate + acetyl-CoA (module M00036, complete in this genome):
(1) L-Leucine <=> 4-Methyl-2-oxopentanoate. Reaction R01090.
(2) 4-Methyl-2-oxopentanoate + Enzyme N6-(lipoyl)lysine => [Dihydrolipoyllysine-residue (2-methylpropanoyl)transferase] S-(3-methylbutanoyl)dihydrolipoyllysine. 4-Methyl-2-oxopentanoate + Thiamin diphosphate <=> 3-Methyl-1-hydroxybutyl-ThPP + CO2 (R07601, EC 1.2.4.4). Catalysed by 2-oxoisovalerate dehydrogenase E1 component subunit alpha: pdhA (CK910_12590). Then: 3-Methyl-1-hydroxybutyl-ThPP + Enzyme N6-(lipoyl)lysine <=> [Dihydrolipoyllysine-residue (2-methylpropanoyl)transferase] S-(3-methylbutanoyl)dihydrolipoyllysine + Thiamin diphosphate (R07602, EC 1.2.4.4). Catalysed by 2-oxoisovalerate dehydrogenase E1 component subunit alpha: pdhA.
(3) [Dihydrolipoyllysine-residue (2-methylpropanoyl)transferase] S-(3-methylbutanoyl)dihydrolipoyllysine => 3-Methylbutanoyl-CoA + Enzyme N6-(dihydrolipoyl)lysine. Reaction R04097.
(4) Enzyme N6-(dihydrolipoyl)lysine => Enzyme N6-(lipoyl)lysine. Enzyme N6-(dihydrolipoyl)lysine + NAD+ <=> Enzyme N6-(lipoyl)lysine + NADH + H+ (R07618, EC 1.8.1.4). Catalysed by dihydrolipoyl dehydrogenase: lpdA (CK910_07405).
(5) From the product of step 3: 3-Methylbutanoyl-CoA => 3-Methylcrotonyl-CoA. Reaction R04095.
(6) 3-Methylcrotonyl-CoA => 3-Methylglutaconyl-CoA. ATP + 3-Methylcrotonyl-CoA + HCO3- <=> ADP + Orthophosphate + 3-Methylglutaconyl-CoA (R04138, EC 6.4.1.4). Catalysed by 3-methylcrotonyl-CoA carboxylase alpha subunit: CK910_17825.
(7) 3-Methylglutaconyl-CoA <=> (S)-3-Hydroxy-3-methylglutaryl-CoA. Reaction R02085.
(8) (S)-3-Hydroxy-3-methylglutaryl-CoA => Acetoacetate. (S)-3-Hydroxy-3-methylglutaryl-CoA <=> Acetyl-CoA + Acetoacetate (R01360, EC 4.1.3.4). Catalysed by hydroxymethylglutaryl-CoA lyase: CK910_17830.

Further reactions:
3-Methyl-2-oxobutanoic acid + Thiamin diphosphate => 2-Methyl-1-hydroxypropyl-ThPP. 3-Methyl-2-oxobutanoic acid + Thiamin diphosphate <=> 2-Methyl-1-hydroxypropyl-ThPP + CO2 (R07599, EC 1.2.4.4). Catalysed by 2-oxoisovalerate dehydrogenase E1 component subunit alpha: pdhA.
2-Methyl-1-hydroxypropyl-ThPP + Enzyme N6-(lipoyl)lysine <=> [Dihydrolipoyllysine-residue (2-methylpropanoyl)transferase] S-(2-methylpropanoyl)dihydrolipoyllysine + Thiamin diphosphate (R07600, EC 1.2.4.4). Catalysed by 2-oxoisovalerate dehydrogenase E1 component subunit alpha: pdhA.
(S)-3-Methyl-2-oxopentanoic acid + Thiamin diphosphate => 2-Methyl-1-hydroxybutyl-ThPP. (S)-3-Methyl-2-oxopentanoic acid + Thiamin diphosphate <=> 2-Methyl-1-hydroxybutyl-ThPP + CO2 (R07603, EC 1.2.4.4). Catalysed by 2-oxoisovalerate dehydrogenase E1 component subunit alpha: pdhA.
Enzyme N6-(lipoyl)lysine + 2-Methyl-1-hydroxybutyl-ThPP => [Dihydrolipoyllysine-residue (2-methylpropanoyl)transferase] S-(2-methylbutanoyl)dihydrolipoyllysine + Thiamin diphosphate. 2-Methyl-1-hydroxybutyl-ThPP + Enzyme N6-(lipoyl)lysine <=> [Dihydrolipoyllysine-residue (2-methylpropanoyl)transferase] S-(2-methylbutanoyl)dihydrolipoyllysine + Thiamin diphosphate (R07604, EC 1.2.4.4). Catalysed by 2-oxoisovalerate dehydrogenase E1 component subunit alpha: pdhA.
2-Methylbut-2-enoyl-CoA => (2S,3S)-3-Hydroxy-2-methylbutanoyl-CoA. (2S,3S)-3-Hydroxy-2-methylbutanoyl-CoA <=> 2-Methylbut-2-enoyl-CoA + H2O (R04204, EC 4.2.1.17). Catalysed by 3-hydroxyacyl-CoA dehydrogenase / enoyl-CoA hydratase / 3-hydroxybutyryl-CoA epimerase: fadJ (CK910_17260); 3-hydroxyacyl-CoA dehydrogenase / enoyl-CoA hydratase / 3-hydroxybutyryl-CoA epimerase / enoyl-CoA isomerase: fadB (CK910_05240).
(2S,3S)-3-Hydroxy-2-methylbutanoyl-CoA <=> 2-Methylacetoacetyl-CoA. (2S,3S)-3-Hydroxy-2-methylbutanoyl-CoA + NAD+ <=> 2-Methylacetoacetyl-CoA + NADH + H+ (R04203, EC 1.1.1.35). Catalysed by 3-hydroxyacyl-CoA dehydrogenase / enoyl-CoA hydratase / 3-hydroxybutyryl-CoA epimerase: fadJ; 3-hydroxyacyl-CoA dehydrogenase / enoyl-CoA hydratase / 3-hydroxybutyryl-CoA epimerase / enoyl-CoA isomerase: fadB.
2-Methylprop-2-enoyl-CoA => (S)-3-Hydroxyisobutyryl-CoA. 2-Methylprop-2-enoyl-CoA + H2O <=> (S)-3-Hydroxyisobutyryl-CoA (R04224, EC 4.2.1.17). Catalysed by 3-hydroxyacyl-CoA dehydrogenase / enoyl-CoA hydratase / 3-hydroxybutyryl-CoA epimerase: fadJ; 3-hydroxyacyl-CoA dehydrogenase / enoyl-CoA hydratase / 3-hydroxybutyryl-CoA epimerase / enoyl-CoA isomerase: fadB.
(S)-3-Hydroxyisobutyrate <=> (S)-Methylmalonate semialdehyde. (S)-3-Hydroxyisobutyrate + NAD+ <=> (S)-Methylmalonate semialdehyde + NADH + H+ (R05066, EC 1.1.1.31). Catalysed by 3-hydroxyisobutyrate dehydrogenase: mmsB (CK910_17785).
3-Methylcrotonyl-CoA <=> 3-Hydroxyisovaleryl-CoA. 3-Hydroxyisovaleryl-CoA <=> 3-Methylcrotonyl-CoA + H2O (R04137, EC 4.2.1.17). Catalysed by 3-hydroxyacyl-CoA dehydrogenase / enoyl-CoA hydratase / 3-hydroxybutyryl-CoA epimerase: fadJ; 3-hydroxyacyl-CoA dehydrogenase / enoyl-CoA hydratase / 3-hydroxybutyryl-CoA epimerase / enoyl-CoA isomerase: fadB.
2-Methyl-3-oxopropanoate => Propanoyl-CoA. 2-Methyl-3-oxopropanoate + CoA + NAD+ <=> Propanoyl-CoA + CO2 + NADH + H+ (R00922, EC 1.2.1.27). Catalysed by malonate-semialdehyde dehydrogenase (acetylating) / methylmalonate-semialdehyde dehydrogenase: mmsA (CK910_03835), mmsA (CK910_17805).
L-3-Aminoisobutanoate <=> (S)-Methylmalonate semialdehyde. L-3-Aminoisobutanoate + 2-Oxoglutarate <=> (S)-Methylmalonate semialdehyde + L-Glutamate (R04188, EC 2.6.1.22). Catalysed by 4-aminobutyrate aminotransferase / (S)-3-amino-2-methylpropionate transaminase / 5-aminovalerate transaminase: gabT (CK910_12025).

Modules complete in this genome:
Leucine degradation, leucine => acetoacetate + acetyl-CoA (M00036)
